filtered-Reactions.tbl (DriesClose/Validation-PaRMMoSaHN): ethanolamine utilization
Organism: an organism or community that the file does not name
22 reactions and 9 genes.

1. ATP:acetate phosphotransferase, EC 2.7.2.1
   ATP + Acetate ⇌ ADP + Acetylphosphate  (cytosol)
   Genes: BCPNCO_09000

2. acetyl-CoA:phosphate acetyltransferase, EC 2.3.1.8
   Phosphate + Acetyl-CoA ⇌ CoA + Acetylphosphate  (cytosol)
   Genes: BCPNCO_08995

3. ethanolamine ammonia-lyase (acetaldehyde-forming), EC 4.3.1.7
   Aminoethanol → NH3 + Acetaldehyde  (cytosol)
   Genes: BCPNCO_13925

4. acetaldehyde:NAD+ oxidoreductase (CoA-acetylating), EC 1.2.1.10
   NAD + CoA + Acetaldehyde ⇌ H+ + NADH + Acetyl-CoA  (cytosol)
   Genes: BCPNCO_19285 or BCPNCO_19935

5. Ethanol:NAD+ oxidoreductase, EC 1.1.1.1
   NAD + Ethanol ⇌ H+ + NADH + Acetaldehyde  (cytosol)
   Genes: BCPNCO_19285 or BCPNCO_19935

6. Glycerol:NAD+ oxidoreductase, EC 1.1.1.1
   NAD + Glycerol ⇌ H+ + NADH + D-Glyceraldehyde  (cytosol)
   Genes: BCPNCO_16855 or BCPNCO_16860 or BCPNCO_17335 or BCPNCO_19285 or BCPNCO_19935

7. butanal:NAD+ oxidoreductase (CoA-acylating), EC 1.2.1.57
   NAD + CoA + Butanal ⇌ H+ + NADH + Butyryl-CoA  (cytosol)
   Genes: BCPNCO_19285 or BCPNCO_19935

8. Retinol:NAD+ oxidoreductase, EC 1.1.1.1
   NAD + Retinol ⇌ H+ + NADH + Retinal  (cytosol)
   Genes: BCPNCO_19285 or BCPNCO_19935

9. Propane-1,3-diol:NAD+ 1-oxidoreductase, EC 1.1.1.1
   H+ + NADH + Propanal ⇌ NAD + Optal  (cytosol)
   Genes: BCPNCO_19285 or BCPNCO_19415 or BCPNCO_19935

10. Phenylethylalcohol:NAD+ oxidoreductase, EC 1.1.1.1
   NAD + 2-phenylethanol ⇌ H+ + NADH + alpha-Tolualdehyde  (cytosol)
   Genes: BCPNCO_19285 or BCPNCO_19935

11. 4-Hydroxyphenylethanol:NAD+ oxidoreductase, EC 1.1.1.1
   NAD + Tyrosol ⇌ H+ + NADH + 4-Hydroxyphenylacetaldehyde  (cytosol)
   Genes: BCPNCO_19285 or BCPNCO_19935

12. rxn03282, EC 1.1.1.1
   NAD + 5beta-Cholestane-3alpha,7alpha,26-triol ⇌ H+ + NADH + 3alpha,7alpha-Dihydroxy-5beta-cholestan-26-al  (cytosol)
   Genes: BCPNCO_19285 or BCPNCO_19935

13. 3,4-Dihydroxyphenylethyleneglycol:NAD+ oxidoreductase, EC 1.1.1.1
   NAD + 3,4-Dihydroxyphenylethyleneglycol ⇌ H+ + NADH + 3,4-Dihydroxymandelaldehyde  (cytosol)
   Genes: BCPNCO_19285 or BCPNCO_19935

14. 3-Methylbutanol:NAD(P) oxidoreductase, EC 1.1.1.1
   NAD + Isoamyl alcohol ⇌ H+ + NADH + 3-Methylbutanal  (cytosol)
   Genes: BCPNCO_19285 or BCPNCO_19935

15. 1-hydroxymethylnaphthalene:NAD+ oxidoreductase, EC 1.1.1.1
   NAD + 1-Naphthalenemethanol ⇌ H+ + NADH + 1-Naphthaldehyde  (cytosol)
   Genes: BCPNCO_19285 or BCPNCO_19935

16. (2-naphthyl)methanol:NAD+ oxidoreductase, EC 1.1.1.1
   NAD + (2-Naphthyl)methanol ⇌ H+ + NADH + 2-Naphthaldehyde  (cytosol)
   Genes: BCPNCO_19285 or BCPNCO_19935

17. Trichloroethanol:NAD+ oxidoreductase, EC 1.1.1.1
   H+ + NADH + Chloral hydrate → H2O + NAD + Trichloroethanol  (cytosol)
   Genes: BCPNCO_19285 or BCPNCO_19935

18. alcophosphamide:NAD+ oxidoreductase, EC 1.1.1.1
   H+ + NADH + Aldophosphamide ⇌ NAD + Alcophosphamide  (cytosol)
   Genes: BCPNCO_19285 or BCPNCO_19935

19. 2-phenyl-1,3-propanediol monocarbamate:NAD+ oxidoreductase, EC 1.1.1.1
   NAD + 2-Phenyl-1,3-propanediol monocarbamate ⇌ H+ + NADH + 3-Carbamoyl-2-phenylpropionaldehyde  (cytosol)
   Genes: BCPNCO_19285 or BCPNCO_19935

20. 4-hydroxy-5-phenyltetrahydro-1,3-oxazin-2-one:NAD+ oxidoreductase, EC 1.1.1.1
   NAD + 4-Hydroxy-5-phenyltetrahydro-1,3-oxazin-2-one ⇌ H+ + NADH + 5-Phenyl-1,3-oxazinane-2,4-dione  (cytosol)
   Genes: BCPNCO_19285 or BCPNCO_19935

21. trans-3-Chloro-2-propene-1-ol:NAD+ oxidoreductase, EC 1.1.1.1
   NAD + trans-3-Chloro-2-propene-1-ol ⇌ H+ + NADH + 3-Chloroallyl aldehyde  (cytosol)
   Genes: BCPNCO_19285 or BCPNCO_19935

22. cis-3-Chloro-2-propene-1-ol:NAD+ oxidoreductase, EC 1.1.1.1
   NAD + cis-3-Chloro-2-propene-1-ol ⇌ H+ + NADH + cis-3-Chloroallyl aldehyde  (cytosol)
   Genes: BCPNCO_19285 or BCPNCO_19935